Pathway: Metabolic pathways - Helicobacter cholecystus (part 1 of 4)
KEGG pathway hcl01100
Organism: Helicobacter cholecystus (Prokaryotes > Bacteria > Campylobacterota > Helicobacter)
The steps and any description are KEGG's general ones. This genome's genes are matched to them by orthology.
Class: Pathway map

## Fatty acid biosynthesis, elongation (module M00083, complete in this genome)
Step 1: Acetyl-[acyl-carrier protein] + Malonyl-[acyl-carrier protein] <=> Acetoacetyl-[acp]. Acetyl-[acyl-carrier protein] + Malonyl-[acyl-carrier protein] <=> Acetoacetyl-[acp] + CO2 + Acyl-carrier protein (R04355, EC 2.3.1.179). Catalysed by 3-oxoacyl-[acyl-carrier-protein] synthase II: fabF (NCTC13205_01295).
Step 2: Acetoacetyl-[acp] <=> (3R)-3-Hydroxybutanoyl-[acyl-carrier protein]. (3R)-3-Hydroxybutanoyl-[acyl-carrier protein] + NADP+ <=> Acetoacetyl-[acp] + NADPH + H+ (R04533, EC 1.1.1.100). Catalysed by 3-oxoacyl-[acyl-carrier protein] reductase: fabG (NCTC13205_01297).
Step 3: (3R)-3-Hydroxybutanoyl-[acyl-carrier protein] <=> But-2-enoyl-[acyl-carrier protein]. (3R)-3-Hydroxybutanoyl-[acyl-carrier protein] <=> But-2-enoyl-[acyl-carrier protein] + H2O (R04428, EC 4.2.1.59). Catalysed by 3-hydroxyacyl-[acyl-carrier-protein] dehydratase: fabZ (NCTC13205_00949).
Step 4: But-2-enoyl-[acyl-carrier protein] <=> Butyryl-[acp]. Butyryl-[acp] + NAD+ <=> But-2-enoyl-[acyl-carrier protein] + NADH + H+ (R04429, EC 1.3.1.9). Catalysed by enoyl-[acyl-carrier protein] reductase I: fabI (NCTC13205_00940). Alternatively: Butyryl-[acp] + NADP+ <=> But-2-enoyl-[acyl-carrier protein] + NADPH + H+ (R04430, EC 1.3.1.10). Catalysed by enoyl-[acyl-carrier protein] reductase I: fabI.
Step 5: Butyryl-[acp] + Malonyl-[acyl-carrier protein] <=> 3-Oxohexanoyl-[acp]. Butyryl-[acp] + Malonyl-[acyl-carrier protein] <=> 3-Oxohexanoyl-[acp] + CO2 + Acyl-carrier protein (R04952, EC 2.3.1.179). Catalysed by 3-oxoacyl-[acyl-carrier-protein] synthase II: fabF.
Step 6: 3-Oxohexanoyl-[acp] <=> (3R)-3-Hydroxyhexanoyl-[acyl-carrier protein]. (3R)-3-Hydroxyhexanoyl-[acyl-carrier protein] + NADP+ <=> 3-Oxohexanoyl-[acp] + NADPH + H+ (R04953, EC 1.1.1.100). Catalysed by 3-oxoacyl-[acyl-carrier protein] reductase: fabG.
Step 7: (3R)-3-Hydroxyhexanoyl-[acyl-carrier protein] <=> trans-Hex-2-enoyl-[acp]. (3R)-3-Hydroxyhexanoyl-[acyl-carrier protein] <=> trans-Hex-2-enoyl-[acp] + H2O (R04954, EC 4.2.1.59). Catalysed by 3-hydroxyacyl-[acyl-carrier-protein] dehydratase: fabZ.
Step 8: trans-Hex-2-enoyl-[acp] <=> Hexanoyl-[acp]. Hexanoyl-[acp] + NAD+ <=> trans-Hex-2-enoyl-[acp] + NADH + H+ (R04955, EC 1.3.1.9). Catalysed by enoyl-[acyl-carrier protein] reductase I: fabI. Alternatively: Hexanoyl-[acp] + NADP+ <=> trans-Hex-2-enoyl-[acp] + NADPH + H+ (R04956, EC 1.3.1.10). Catalysed by enoyl-[acyl-carrier protein] reductase I: fabI.
Step 9: Hexanoyl-[acp] + Malonyl-[acyl-carrier protein] <=> 3-Oxooctanoyl-[acp]. Hexanoyl-[acp] + Malonyl-[acyl-carrier protein] <=> 3-Oxooctanoyl-[acp] + CO2 + Acyl-carrier protein (R04957, EC 2.3.1.179). Catalysed by 3-oxoacyl-[acyl-carrier-protein] synthase II: fabF.
Step 10: 3-Oxooctanoyl-[acp] <=> (3R)-3-Hydroxyoctanoyl-[acyl-carrier protein]. (3R)-3-Hydroxyoctanoyl-[acyl-carrier protein] + NADP+ <=> 3-Oxooctanoyl-[acp] + NADPH + H+ (R04536, EC 1.1.1.100). Catalysed by 3-oxoacyl-[acyl-carrier protein] reductase: fabG.
Step 11: (3R)-3-Hydroxyoctanoyl-[acyl-carrier protein] <=> trans-Oct-2-enoyl-[acp]. (3R)-3-Hydroxyoctanoyl-[acyl-carrier protein] <=> trans-Oct-2-enoyl-[acp] + H2O (R04537, EC 4.2.1.59). Catalysed by 3-hydroxyacyl-[acyl-carrier-protein] dehydratase: fabZ.
Step 12: trans-Oct-2-enoyl-[acp] <=> Octanoyl-[acp]. Octanoyl-[acp] + NAD+ <=> trans-Oct-2-enoyl-[acp] + NADH + H+ (R04958, EC 1.3.1.9). Catalysed by enoyl-[acyl-carrier protein] reductase I: fabI. Alternatively: Octanoyl-[acp] + NADP+ <=> trans-Oct-2-enoyl-[acp] + NADPH + H+ (R04959, EC 1.3.1.10). Catalysed by enoyl-[acyl-carrier protein] reductase I: fabI.
Step 13: Octanoyl-[acp] + Malonyl-[acyl-carrier protein] <=> 3-Oxodecanoyl-[acp]. Octanoyl-[acp] + Malonyl-[acyl-carrier protein] <=> 3-Oxodecanoyl-[acp] + CO2 + Acyl-carrier protein (R04960, EC 2.3.1.179). Catalysed by 3-oxoacyl-[acyl-carrier-protein] synthase II: fabF.
Step 14: 3-Oxodecanoyl-[acp] <=> (3R)-3-Hydroxydecanoyl-[acyl-carrier protein]. (3R)-3-Hydroxydecanoyl-[acyl-carrier protein] + NADP+ <=> 3-Oxodecanoyl-[acp] + NADPH (R04534, EC 1.1.1.100). Catalysed by 3-oxoacyl-[acyl-carrier protein] reductase: fabG.
Step 15: (3R)-3-Hydroxydecanoyl-[acyl-carrier protein] <=> trans-Dec-2-enoyl-[acp]. (3R)-3-Hydroxydecanoyl-[acyl-carrier protein] <=> trans-Dec-2-enoyl-[acp] + H2O (R04535, EC 4.2.1.59). Catalysed by 3-hydroxyacyl-[acyl-carrier-protein] dehydratase: fabZ.
Step 16: trans-Dec-2-enoyl-[acp] <=> Decanoyl-[acp]. Decanoyl-[acp] + NAD+ <=> trans-Dec-2-enoyl-[acp] + NADH + H+ (R04961, EC 1.3.1.9). Catalysed by enoyl-[acyl-carrier protein] reductase I: fabI. Alternatively: Decanoyl-[acp] + NADP+ <=> trans-Dec-2-enoyl-[acp] + NADPH + H+ (R04962, EC 1.3.1.10). Catalysed by enoyl-[acyl-carrier protein] reductase I: fabI.
Step 17: Decanoyl-[acp] + Malonyl-[acyl-carrier protein] <=> 3-Oxododecanoyl-[acp]. Decanoyl-[acp] + Malonyl-[acyl-carrier protein] <=> 3-Oxododecanoyl-[acp] + CO2 + Acyl-carrier protein (R04963, EC 2.3.1.179). Catalysed by 3-oxoacyl-[acyl-carrier-protein] synthase II: fabF.
Step 18: 3-Oxododecanoyl-[acp] <=> (3R)-3-Hydroxydodecanoyl-[acyl-carrier protein]. (3R)-3-Hydroxydodecanoyl-[acyl-carrier protein] + NADP+ <=> 3-Oxododecanoyl-[acp] + NADPH + H+ (R04964, EC 1.1.1.100). Catalysed by 3-oxoacyl-[acyl-carrier protein] reductase: fabG.
Step 19: (3R)-3-Hydroxydodecanoyl-[acyl-carrier protein] <=> trans-Dodec-2-enoyl-[acp]. (3R)-3-Hydroxydodecanoyl-[acyl-carrier protein] <=> trans-Dodec-2-enoyl-[acp] + H2O (R04965, EC 4.2.1.59). Catalysed by 3-hydroxyacyl-[acyl-carrier-protein] dehydratase: fabZ.
Step 20: trans-Dodec-2-enoyl-[acp] <=> Dodecanoyl-[acyl-carrier protein]. Dodecanoyl-[acyl-carrier protein] + NAD+ <=> trans-Dodec-2-enoyl-[acp] + NADH + H+ (R04724, EC 1.3.1.9). Catalysed by enoyl-[acyl-carrier protein] reductase I: fabI. Alternatively: Dodecanoyl-[acyl-carrier protein] + NADP+ <=> trans-Dodec-2-enoyl-[acp] + NADPH + H+ (R04725, EC 1.3.1.10). Catalysed by enoyl-[acyl-carrier protein] reductase I: fabI.
Step 21: Dodecanoyl-[acyl-carrier protein] + Malonyl-[acyl-carrier protein] <=> 3-Oxotetradecanoyl-[acp]. Dodecanoyl-[acyl-carrier protein] + Malonyl-[acyl-carrier protein] <=> 3-Oxotetradecanoyl-[acp] + CO2 + Acyl-carrier protein (R04726, EC 2.3.1.179). Catalysed by 3-oxoacyl-[acyl-carrier-protein] synthase II: fabF.
Step 22: 3-Oxotetradecanoyl-[acp] <=> (3R)-3-Hydroxytetradecanoyl-[acyl-carrier protein]. (3R)-3-Hydroxytetradecanoyl-[acyl-carrier protein] + NADP+ <=> 3-Oxotetradecanoyl-[acp] + NADPH + H+ (R04566, EC 1.1.1.100). Catalysed by 3-oxoacyl-[acyl-carrier protein] reductase: fabG.
Step 23: (3R)-3-Hydroxytetradecanoyl-[acyl-carrier protein] <=> trans-Tetradec-2-enoyl-[acp]. (3R)-3-Hydroxytetradecanoyl-[acyl-carrier protein] <=> trans-Tetradec-2-enoyl-[acp] + H2O (R04568, EC 4.2.1.59). Catalysed by 3-hydroxyacyl-[acyl-carrier-protein] dehydratase: fabZ.
Step 24: trans-Tetradec-2-enoyl-[acp] <=> Tetradecanoyl-[acp]. Tetradecanoyl-[acp] + NAD+ <=> trans-Tetradec-2-enoyl-[acp] + NADH + H+ (R04966, EC 1.3.1.9). Catalysed by enoyl-[acyl-carrier protein] reductase I: fabI. Alternatively: Tetradecanoyl-[acp] + NADP+ <=> trans-Tetradec-2-enoyl-[acp] + NADPH + H+ (R04967, EC 1.3.1.10). Catalysed by enoyl-[acyl-carrier protein] reductase I: fabI.
Step 25: Tetradecanoyl-[acp] + Malonyl-[acyl-carrier protein] <=> 3-Oxohexadecanoyl-[acp]. Tetradecanoyl-[acp] + Malonyl-[acyl-carrier protein] <=> 3-Oxohexadecanoyl-[acp] + CO2 + Acyl-carrier protein (R04968, EC 2.3.1.179). Catalysed by 3-oxoacyl-[acyl-carrier-protein] synthase II: fabF.
Step 26: 3-Oxohexadecanoyl-[acp] <=> (3R)-3-Hydroxypalmitoyl-[acyl-carrier protein]. (3R)-3-Hydroxypalmitoyl-[acyl-carrier protein] + NADP+ <=> 3-Oxohexadecanoyl-[acp] + NADPH + H+ (R04543, EC 1.1.1.100). Catalysed by 3-oxoacyl-[acyl-carrier protein] reductase: fabG.
Step 27: (3R)-3-Hydroxypalmitoyl-[acyl-carrier protein] <=> trans-Hexadec-2-enoyl-[acp]. (3R)-3-Hydroxypalmitoyl-[acyl-carrier protein] <=> trans-Hexadec-2-enoyl-[acp] + H2O (R04544, EC 4.2.1.59). Catalysed by 3-hydroxyacyl-[acyl-carrier-protein] dehydratase: fabZ.
Step 28: trans-Hexadec-2-enoyl-[acp] <=> Hexadecanoyl-[acp]. Hexadecanoyl-[acp] + NAD+ <=> trans-Hexadec-2-enoyl-[acp] + NADH + H+ (R04969, EC 1.3.1.9). Catalysed by enoyl-[acyl-carrier protein] reductase I: fabI. Alternatively: Hexadecanoyl-[acp] + NADP+ <=> trans-Hexadec-2-enoyl-[acp] + NADPH + H+ (R04970, EC 1.3.1.10). Catalysed by enoyl-[acyl-carrier protein] reductase I: fabI.

## Lysine biosynthesis, succinyl-DAP pathway, aspartate => lysine (module M00016, complete in this genome)
Step 1: L-Aspartate <=> 4-Phospho-L-aspartate. ATP + L-Aspartate <=> ADP + 4-Phospho-L-aspartate (R00480, EC 2.7.2.4). Catalysed by aspartate kinase: lysC (NCTC13205_01283).
Step 2: 4-Phospho-L-aspartate <=> L-Aspartate 4-semialdehyde. L-Aspartate 4-semialdehyde + Orthophosphate + NADP+ <=> 4-Phospho-L-aspartate + NADPH + H+ (R02291, EC 1.2.1.11). Catalysed by aspartate-semialdehyde dehydrogenase: asd (NCTC13205_00073).
Step 3: L-Aspartate 4-semialdehyde <=> (2S,4S)-4-Hydroxy-2,3,4,5-tetrahydrodipicolinate. L-Aspartate 4-semialdehyde + Pyruvate <=> (2S,4S)-4-Hydroxy-2,3,4,5-tetrahydrodipicolinate + H2O (R10147, EC 4.3.3.7). Catalysed by 4-hydroxy-tetrahydrodipicolinate synthase: dapA (NCTC13205_01178).
Step 4: (2S,4S)-4-Hydroxy-2,3,4,5-tetrahydrodipicolinate <=> 2,3,4,5-Tetrahydrodipicolinate. 2,3,4,5-Tetrahydrodipicolinate + NAD+ + H2O <=> (2S,4S)-4-Hydroxy-2,3,4,5-tetrahydrodipicolinate + NADH + H+ (R04198, EC 1.17.1.8). Catalysed by 4-hydroxy-tetrahydrodipicolinate reductase: dapB (NCTC13205_00758). Alternatively: 2,3,4,5-Tetrahydrodipicolinate + NADP+ + H2O <=> (2S,4S)-4-Hydroxy-2,3,4,5-tetrahydrodipicolinate + NADPH + H+ (R04199, EC 1.17.1.8). Catalysed by 4-hydroxy-tetrahydrodipicolinate reductase: dapB.
Step 5: 2,3,4,5-Tetrahydrodipicolinate <=> N-Succinyl-2-L-amino-6-oxoheptanedioate. Succinyl-CoA + 2,3,4,5-Tetrahydrodipicolinate + H2O <=> CoA + N-Succinyl-2-L-amino-6-oxoheptanedioate (R04365, EC 2.3.1.117). Catalysed by 2,3,4,5-tetrahydropyridine-2,6-dicarboxylate N-succinyltransferase: dapD (NCTC13205_00537).
Step 6: N-Succinyl-2-L-amino-6-oxoheptanedioate <=> N-Succinyl-LL-2,6-diaminoheptanedioate. N-Succinyl-LL-2,6-diaminoheptanedioate + 2-Oxoglutarate <=> N-Succinyl-2-L-amino-6-oxoheptanedioate + L-Glutamate (R04475, EC 2.6.1.17). Catalysed by acetylornithine/N-succinyldiaminopimelate aminotransferase: argD (NCTC13205_01321).
Step 7: N-Succinyl-LL-2,6-diaminoheptanedioate <=> LL-2,6-Diaminoheptanedioate. N-Succinyl-LL-2,6-diaminoheptanedioate + H2O <=> Succinate + LL-2,6-Diaminoheptanedioate (R02734, EC 3.5.1.18). Catalysed by succinyl-diaminopimelate desuccinylase: dapE (NCTC13205_00771).
Step 8: LL-2,6-Diaminoheptanedioate <=> meso-2,6-Diaminoheptanedioate (R02735, EC 5.1.1.7). Catalysed by diaminopimelate epimerase: dapF (NCTC13205_00060).
Step 9: meso-2,6-Diaminoheptanedioate <=> L-Lysine. meso-2,6-Diaminoheptanedioate <=> L-Lysine + CO2 (R00451, EC 4.1.1.20). Catalysed by diaminopimelate decarboxylase: lysA (NCTC13205_00012).

## Heme biosynthesis, plants and bacteria, glutamate => heme (module M00121, complete in this genome)
Step 1: L-Glutamate <=> L-Glutamyl-tRNA(Glu). tRNA(Glu) + L-Glutamate + ATP <=> L-Glutamyl-tRNA(Glu) + Diphosphate + AMP (R05578, EC 6.1.1.17). Catalysed by glutamyl-tRNA synthetase: gltX (NCTC13205_01156).
Step 2: L-Glutamyl-tRNA(Glu) <=> (S)-4-Amino-5-oxopentanoate. L-Glutamyl-tRNA(Glu) + NADPH + H+ <=> (S)-4-Amino-5-oxopentanoate + tRNA(Glu) + NADP+ (R04109, EC 1.2.1.70). Catalysed by glutamyl-tRNA reductase: hemA (NCTC13205_00194).
Step 3: (S)-4-Amino-5-oxopentanoate <=> 5-Aminolevulinate. 5-Aminolevulinate <=> (S)-4-Amino-5-oxopentanoate (R02272, EC 5.4.3.8). Catalysed by glutamate-1-semialdehyde 2,1-aminomutase: hemL (NCTC13205_00763).
Step 4: 5-Aminolevulinate <=> Porphobilinogen. 2 5-Aminolevulinate <=> Porphobilinogen + 2 H2O (R00036, EC 4.2.1.24). Catalysed by porphobilinogen synthase: hemB (NCTC13205_00632).
Step 5: Porphobilinogen <=> Hydroxymethylbilane. 4 Porphobilinogen + H2O <=> Hydroxymethylbilane + 4 Ammonia (R00084, EC 2.5.1.61). Catalysed by hydroxymethylbilane synthase: hemC (NCTC13205_00197).
Step 6: Hydroxymethylbilane <=> Uroporphyrinogen III. Hydroxymethylbilane <=> Uroporphyrinogen III + H2O (R03165, EC 4.2.1.75). Catalysed by uroporphyrinogen-III synthase: hemD (NCTC13205_00377).
Step 7: Uroporphyrinogen III <=> Coproporphyrinogen III. Uroporphyrinogen III <=> Coproporphyrinogen III + 4 CO2 (R03197, EC 4.1.1.37). Catalysed by uroporphyrinogen decarboxylase: hemE (NCTC13205_00397).
Step 8: Coproporphyrinogen III <=> Protoporphyrinogen IX. Coproporphyrinogen III + 2 S-Adenosyl-L-methionine <=> Protoporphyrinogen IX + 2 CO2 + 2 L-Methionine + 2 5'-Deoxyadenosine (R06895, EC 1.3.98.3). Catalysed by oxygen-independent coproporphyrinogen III oxidase: hemN_1 (NCTC13205_00086).
Step 9: Protoporphyrinogen IX <=> Protoporphyrin. Protoporphyrinogen IX + 3 Acceptor <=> Protoporphyrin + 3 Reduced acceptor (R12605, EC 1.3.99.-). Catalysed by protoporphyrinogen IX oxidase: NCTC13205_00685.
Step 10: Protoporphyrin <=> Heme. Protoporphyrin + Fe2+ <=> Heme + 2 H+ (R00310, EC 4.98.1.1). Catalysed by protoporphyrin/coproporphyrin ferrochelatase: hemH (NCTC13205_00649).

## Deoxyribonucleotide biosynthesis, ADP/GDP/CDP/UDP => dATP/dGTP/dCTP/dUTP (module M00053, complete in this genome)
Step 1: ADP <=> dADP. dADP + Thioredoxin disulfide + H2O <=> Thioredoxin + ADP (R02017, EC 1.17.4.1). Catalysed by ribonucleoside-diphosphate reductase alpha chain: nrdA (NCTC13205_00514); ribonucleoside-diphosphate reductase beta chain: nrdF (NCTC13205_00209).
Step 2: dADP <=> dATP. ATP + dADP <=> ADP + dATP (R01137, EC 2.7.4.6). Catalysed by nucleoside-diphosphate kinase: ndk (NCTC13205_01203).
Step 3: New starting compound: GDP <=> dGDP. dGDP + Thioredoxin disulfide + H2O <=> GDP + Thioredoxin (R02019, EC 1.17.4.1). Catalysed by ribonucleoside-diphosphate reductase alpha chain: nrdA; ribonucleoside-diphosphate reductase beta chain: nrdF.
Step 4: dGDP <=> dGTP. ATP + dGDP <=> ADP + dGTP (R01857, EC 2.7.4.6). Catalysed by nucleoside-diphosphate kinase: ndk.
Step 5: New starting compound: CDP <=> dCDP. dCDP + Thioredoxin disulfide + H2O <=> Thioredoxin + CDP (R02024, EC 1.17.4.1). Catalysed by ribonucleoside-diphosphate reductase alpha chain: nrdA; ribonucleoside-diphosphate reductase beta chain: nrdF.
Step 6: dCDP <=> dCTP. ATP + dCDP <=> ADP + dCTP (R02326, EC 2.7.4.6). Catalysed by nucleoside-diphosphate kinase: ndk.
Step 7: New starting compound: UDP <=> dUDP. dUDP + Thioredoxin disulfide + H2O <=> Thioredoxin + UDP (R02018, EC 1.17.4.1). Catalysed by ribonucleoside-diphosphate reductase alpha chain: nrdA; ribonucleoside-diphosphate reductase beta chain: nrdF.
Step 8: dUDP <=> dUTP. ATP + dUDP <=> ADP + dUTP (R02331, EC 2.7.4.6). Catalysed by nucleoside-diphosphate kinase: ndk.

## Shikimate pathway, phosphoenolpyruvate + erythrose-4P => chorismate (module M00022, complete in this genome)
Step 1: Phosphoenolpyruvate + D-Erythrose 4-phosphate <=> 2-Dehydro-3-deoxy-D-arabino-heptonate 7-phosphate. Phosphoenolpyruvate + D-Erythrose 4-phosphate + H2O <=> 2-Dehydro-3-deoxy-D-arabino-heptonate 7-phosphate + Orthophosphate (R01826, EC 2.5.1.54). Catalysed by 3-deoxy-7-phosphoheptulonate synthase: aroF (NCTC13205_00081).
Step 2: 2-Dehydro-3-deoxy-D-arabino-heptonate 7-phosphate <=> 3-Dehydroquinate. 2-Dehydro-3-deoxy-D-arabino-heptonate 7-phosphate <=> 3-Dehydroquinate + Orthophosphate (R03083, EC 4.2.3.4). Catalysed by 3-dehydroquinate synthase: aroB (NCTC13205_00057).
Step 3: 3-Dehydroquinate <=> 3-Dehydroshikimate. 3-Dehydroquinate <=> 3-Dehydroshikimate + H2O (R03084, EC 4.2.1.10). Catalysed by 3-dehydroquinate dehydratase II: aroQ (NCTC13205_01186).
Step 4: 3-Dehydroshikimate <=> Shikimate. Shikimate + NADP+ <=> 3-Dehydroshikimate + NADPH + H+ (R02413, EC 1.1.1.25). Catalysed by shikimate dehydrogenase: aroE (NCTC13205_01058).
Step 5: Shikimate <=> Shikimate 3-phosphate. ATP + Shikimate <=> ADP + Shikimate 3-phosphate (R02412, EC 2.7.1.71). Catalysed by shikimate kinase: aroK (NCTC13205_00100).
Step 6: Shikimate 3-phosphate <=> 5-O-(1-Carboxyvinyl)-3-phosphoshikimate. Phosphoenolpyruvate + Shikimate 3-phosphate <=> Orthophosphate + 5-O-(1-Carboxyvinyl)-3-phosphoshikimate (R03460, EC 2.5.1.19). Catalysed by 3-phosphoshikimate 1-carboxyvinyltransferase: aroA (NCTC13205_01277).
Step 7: 5-O-(1-Carboxyvinyl)-3-phosphoshikimate <=> Chorismate. 5-O-(1-Carboxyvinyl)-3-phosphoshikimate <=> Chorismate + Orthophosphate (R01714, EC 4.2.3.5). Catalysed by chorismate synthase: aroC (NCTC13205_01090).

## UDP-MurNAc biosynthesis, Fru-6P => UDP-MurNAc (module M00995, complete in this genome)
Step 1: D-Fructose 6-phosphate <=> D-Glucosamine 6-phosphate. L-Glutamine + D-Fructose 6-phosphate <=> L-Glutamate + D-Glucosamine 6-phosphate (R00768, EC 2.6.1.16). Catalysed by glutamine---fructose-6-phosphate transaminase (isomerizing): glmS (NCTC13205_00995).
Step 2: D-Glucosamine 6-phosphate <=> alpha-D-Glucosamine 1-phosphate. alpha-D-Glucosamine 1-phosphate <=> D-Glucosamine 6-phosphate (R02060, EC 5.4.2.10). Catalysed by phosphoglucosamine mutase: glmM (NCTC13205_00409).
Step 3: alpha-D-Glucosamine 1-phosphate <=> N-Acetyl-alpha-D-glucosamine 1-phosphate. Acetyl-CoA + alpha-D-Glucosamine 1-phosphate <=> CoA + N-Acetyl-alpha-D-glucosamine 1-phosphate (R05332, EC 2.3.1.157). Catalysed by bifunctional UDP-N-acetylglucosamine pyrophosphorylase / glucosamine-1-phosphate N-acetyltransferase: glmU_2 (NCTC13205_01240).
Step 4: N-Acetyl-alpha-D-glucosamine 1-phosphate <=> UDP-N-acetyl-alpha-D-glucosamine. UTP + N-Acetyl-alpha-D-glucosamine 1-phosphate <=> Diphosphate + UDP-N-acetyl-alpha-D-glucosamine (R00416, EC 2.7.7.23). Catalysed by bifunctional UDP-N-acetylglucosamine pyrophosphorylase / glucosamine-1-phosphate N-acetyltransferase: glmU_2.
Step 5: UDP-N-acetyl-alpha-D-glucosamine <=> UDP-N-acetyl-3-(1-carboxyvinyl)-D-glucosamine. Phosphoenolpyruvate + UDP-N-acetyl-alpha-D-glucosamine <=> UDP-N-acetyl-3-(1-carboxyvinyl)-D-glucosamine + Orthophosphate (R00660, EC 2.5.1.7). Catalysed by UDP-N-acetylglucosamine 1-carboxyvinyltransferase: murA (NCTC13205_00936).
Step 6: UDP-N-acetyl-3-(1-carboxyvinyl)-D-glucosamine <=> UDP-N-acetylmuramate. UDP-N-acetylmuramate + NAD+ <=> UDP-N-acetyl-3-(1-carboxyvinyl)-D-glucosamine + NADH + H+ (R03191, EC 1.3.1.98). Catalysed by UDP-N-acetylmuramate dehydrogenase: murB (NCTC13205_00300). Alternatively: UDP-N-acetylmuramate + NADP+ <=> UDP-N-acetyl-3-(1-carboxyvinyl)-D-glucosamine + NADPH + H+ (R03192, EC 1.3.1.98). Catalysed by UDP-N-acetylmuramate dehydrogenase: murB.

## Threonine biosynthesis, aspartate => homoserine => threonine (module M00018, complete in this genome)
Step 1: L-Aspartate <=> 4-Phospho-L-aspartate. Reaction R00480 (lysC), as in step 1 of module M00016.
Step 2: 4-Phospho-L-aspartate <=> L-Aspartate 4-semialdehyde. Reaction R02291 (asd), as in step 2 of module M00016.
Step 3: L-Aspartate 4-semialdehyde <=> L-Homoserine. L-Homoserine + NAD+ <=> L-Aspartate 4-semialdehyde + NADH + H+ (R01773, EC 1.1.1.3). Catalysed by homoserine dehydrogenase: hom (NCTC13205_00450). Alternatively: L-Homoserine + NADP+ <=> L-Aspartate 4-semialdehyde + NADPH + H+ (R01775, EC 1.1.1.3). Catalysed by homoserine dehydrogenase: hom.
Step 4: L-Homoserine <=> O-Phospho-L-homoserine. ATP + L-Homoserine <=> ADP + O-Phospho-L-homoserine (R01771, EC 2.7.1.39). Catalysed by homoserine kinase: thrB (NCTC13205_01039).
Step 5: O-Phospho-L-homoserine <=> L-Threonine. O-Phospho-L-homoserine + H2O <=> L-Threonine + Orthophosphate (R01466, EC 4.2.3.1). Catalysed by threonine synthase: thrC (NCTC13205_00515).

## Pyrimidine deoxyribonucleotide biosynthesis, UDP => dTTP (module M00938, complete in this genome)
Step 1: UDP <=> dUDP. Reaction R02018 (nrdA, nrdF), as in step 7 of module M00053.
Step 2: dUDP <=> dUTP. Reaction R02331 (ndk), as in step 8 of module M00053.
Step 3: dUTP <=> dUMP. dUTP + H2O <=> dUMP + Diphosphate (R02100, EC 3.6.1.23). Catalysed by dUTP diphosphatase: dut (NCTC13205_00430).
Step 4: dUMP <=> dTMP. 5,10-Methylenetetrahydrofolate + dUMP + NADPH + H+ <=> Tetrahydrofolate + dTMP + NADP+ (R06613, EC 2.1.1.148). Catalysed by thymidylate synthase (FAD): thyX (NCTC13205_00966).
Step 5: dTMP <=> dTDP. ATP + dTMP <=> ADP + dTDP (R02094, EC 2.7.4.9). Catalysed by dTMP kinase: tmk (NCTC13205_00923).
Step 6: dTDP <=> dTTP. ATP + dTDP <=> ADP + dTTP (R02093, EC 2.7.4.6). Catalysed by nucleoside-diphosphate kinase: ndk.

## Ornithine biosynthesis, glutamate => ornithine (module M00028, complete in this genome)
Step 1: L-Glutamate <=> N-Acetyl-L-glutamate. Acetyl-CoA + L-Glutamate <=> CoA + N-Acetyl-L-glutamate (R00259, EC 2.3.1.1). Catalysed by amino-acid N-acetyltransferase: argA (NCTC13205_00348); glutamate N-acetyltransferase / amino-acid N-acetyltransferase: argJ (NCTC13205_01311).
Step 2: N-Acetyl-L-glutamate <=> N-Acetyl-L-glutamate 5-phosphate. ATP + N-Acetyl-L-glutamate <=> ADP + N-Acetyl-L-glutamate 5-phosphate (R02649, EC 2.7.2.8). Catalysed by acetylglutamate kinase: argB (NCTC13205_00658).
Step 3: N-Acetyl-L-glutamate 5-phosphate <=> N-Acetyl-L-glutamate 5-semialdehyde. N-Acetyl-L-glutamate 5-semialdehyde + Orthophosphate + NADP+ <=> N-Acetyl-L-glutamate 5-phosphate + NADPH + H+ (R03443, EC 1.2.1.38). Catalysed by N-acetyl-gamma-glutamyl-phosphate reductase: argC (NCTC13205_01241).
Step 4: N-Acetyl-L-glutamate 5-semialdehyde <=> N-Acetylornithine. N-Acetylornithine + 2-Oxoglutarate <=> N-Acetyl-L-glutamate 5-semialdehyde + L-Glutamate (R02283, EC 2.6.1.11). Catalysed by acetylornithine/N-succinyldiaminopimelate aminotransferase: argD.
Step 5: N-Acetylornithine <=> L-Ornithine. N-Acetylornithine + L-Glutamate <=> L-Ornithine + N-Acetyl-L-glutamate (R02282, EC 2.3.1.35). Catalysed by glutamate N-acetyltransferase / amino-acid N-acetyltransferase: argJ.

## Guanine ribonucleotide biosynthesis, IMP => GDP,GTP (module M00050, complete in this genome)
Step 1: IMP <=> Xanthosine 5'-phosphate. IMP + NAD+ + H2O <=> Xanthosine 5'-phosphate + NADH + H+ (R01130, EC 1.1.1.205). Catalysed by IMP dehydrogenase: guaB (NCTC13205_00693).
Step 2: Xanthosine 5'-phosphate <=> GMP. ATP + Xanthosine 5'-phosphate + Ammonia <=> AMP + Diphosphate + GMP (R01230, EC 6.3.5.2). Catalysed by GMP synthase (glutamine-hydrolysing): guaA (NCTC13205_00384). Alternatively: ATP + Xanthosine 5'-phosphate + L-Glutamine + H2O <=> AMP + Diphosphate + GMP + L-Glutamate (R01231, EC 6.3.5.2). Catalysed by GMP synthase (glutamine-hydrolysing): guaA.
Step 3: GMP <=> GDP. ATP + GMP <=> ADP + GDP (R00332, EC 2.7.4.8). Catalysed by guanylate kinase: gmk (NCTC13205_01333).
Step 4: GDP <=> GTP. ATP + GDP <=> ADP + GTP (R00330, EC 2.7.4.6). Catalysed by nucleoside-diphosphate kinase: ndk.

## Pyrimidine ribonucleotide biosynthesis, UMP => UDP/UTP,CDP/CTP (module M00052, complete in this genome)
Step 1: UMP <=> UDP. ATP + UMP <=> ADP + UDP (R00158, EC 2.7.4.22). Catalysed by uridylate kinase: pyrH (NCTC13205_00847).
Step 2: UDP <=> UTP. ATP + UDP <=> ADP + UTP (R00156, EC 2.7.4.6). Catalysed by nucleoside-diphosphate kinase: ndk.
Step 3: UTP <=> CTP. ATP + UTP + Ammonia <=> ADP + Orthophosphate + CTP (R00571, EC 6.3.4.2). Catalysed by CTP synthase: pyrG (NCTC13205_00692). Alternatively: ATP + UTP + L-Glutamine + H2O <=> ADP + Orthophosphate + CTP + L-Glutamate (R00573, EC 6.3.4.2). Catalysed by CTP synthase: pyrG.
Step 4: CTP <=> CDP. ATP + CDP <=> ADP + CTP (R00570, EC 2.7.4.6). Catalysed by nucleoside-diphosphate kinase: ndk.

## ADP-LDmanHep biosynthesis, sedoheptulose-7P => ADP-LDmanHep (module M00064, complete in this genome)
Step 1: Sedoheptulose 7-phosphate <=> D-glycero-beta-D-manno-Heptose 7-phosphate (R05645, EC 5.3.1.28). Catalysed by D-sedoheptulose 7-phosphate isomerase: gmhA (NCTC13205_00421).
Step 2: D-glycero-beta-D-manno-Heptose 7-phosphate <=> D-glycero-beta-D-manno-Heptose 1,7-bisphosphate. ATP + D-glycero-beta-D-manno-Heptose 7-phosphate <=> ADP + D-glycero-beta-D-manno-Heptose 1,7-bisphosphate (R05646, EC 2.7.1.167). Catalysed by D-beta-D-heptose 7-phosphate kinase / D-beta-D-heptose 1-phosphate adenosyltransferase: waaE (NCTC13205_00422).
Step 3: D-glycero-beta-D-manno-Heptose 1,7-bisphosphate <=> D-glycero-beta-D-manno-Heptose 1-phosphate. D-glycero-beta-D-manno-Heptose 1,7-bisphosphate + H2O <=> D-glycero-beta-D-manno-Heptose 1-phosphate + Orthophosphate (R05647, EC 3.1.3.82). Catalysed by D-glycero-D-manno-heptose 1,7-bisphosphate phosphatase: gmhB (NCTC13205_00424).
Step 4: D-glycero-beta-D-manno-Heptose 1-phosphate <=> ADP-D-glycero-beta-D-manno-heptose. ATP + D-glycero-beta-D-manno-Heptose 1-phosphate <=> Diphosphate + ADP-D-glycero-beta-D-manno-heptose (R05644, EC 2.7.7.70). Catalysed by D-beta-D-heptose 7-phosphate kinase / D-beta-D-heptose 1-phosphate adenosyltransferase: waaE.
Step 5: ADP-D-glycero-beta-D-manno-heptose <=> ADP-L-glycero-beta-D-manno-heptose (R05176, EC 5.1.3.20). Catalysed by ADP-L-glycero-D-manno-heptose 6-epimerase: hldD (NCTC13205_00423).

## NAD biosynthesis, aspartate => quinolinate => NAD (module M00115, complete in this genome)
Step 1: L-Aspartate <=> Iminoaspartate. L-Aspartate + Oxygen <=> Iminoaspartate + Hydrogen peroxide (R00481, EC 1.4.3.16). Catalysed by L-aspartate oxidase: nadB (NCTC13205_00335).
Step 2: Iminoaspartate <=> Quinolinate. Quinolinate + 2 H2O + Orthophosphate <=> Iminoaspartate + Glycerone phosphate (R04292, EC 2.5.1.72). Catalysed by quinolinate synthase: nadA (NCTC13205_00480).
Step 3: Quinolinate <=> Nicotinate D-ribonucleotide. Nicotinate D-ribonucleotide + Diphosphate + CO2 <=> Quinolinate + 5-Phospho-alpha-D-ribose 1-diphosphate (R03348, EC 2.4.2.19). Catalysed by nicotinate-nucleotide pyrophosphorylase (carboxylating): nadC (NCTC13205_00479).
Step 4: Nicotinate D-ribonucleotide <=> Deamino-NAD+. ATP + Nicotinate D-ribonucleotide <=> Diphosphate + Deamino-NAD+ (R03005, EC 2.7.7.18). Catalysed by nicotinate-nucleotide adenylyltransferase: nadD (NCTC13205_00535).
Step 5: Deamino-NAD+ <=> NAD+. ATP + Deamino-NAD+ + Ammonia <=> AMP + Diphosphate + NAD+ (R00189, EC 6.3.1.5). Catalysed by NAD+ synthase: nadE (NCTC13205_00787).

## Pentose phosphate pathway, non-oxidative phase, fructose-6P => ribose-5P (module M00007, complete in this genome)
Step 1: D-Fructose 6-phosphate + D-Glyceraldehyde 3-phosphate <=> D-Erythrose 4-phosphate + D-Xylulose 5-phosphate (R01067, EC 2.2.1.1). Catalysed by transketolase: tktA (NCTC13205_00117).
Step 2: D-Erythrose 4-phosphate + D-Fructose 6-phosphate <=> Sedoheptulose 7-phosphate + D-Glyceraldehyde 3-phosphate. Sedoheptulose 7-phosphate + D-Glyceraldehyde 3-phosphate <=> D-Erythrose 4-phosphate + D-Fructose 6-phosphate (R08575, EC 2.2.1.2). Catalysed by transaldolase: tal (NCTC13205_00274).
Step 3: Sedoheptulose 7-phosphate + D-Glyceraldehyde 3-phosphate <=> D-Ribose 5-phosphate + D-Xylulose 5-phosphate (R01641, EC 2.2.1.1). Catalysed by transketolase: tktA.
Step 4: D-Xylulose 5-phosphate <=> D-Ribulose 5-phosphate. D-Ribulose 5-phosphate <=> D-Xylulose 5-phosphate (R01529, EC 5.1.3.1). Catalysed by ribulose-phosphate 3-epimerase: rep (NCTC13205_00457).
Step 5: D-Ribulose 5-phosphate <=> D-Ribose 5-phosphate. D-Ribose 5-phosphate <=> D-Ribulose 5-phosphate (R01056, EC 5.3.1.6). Catalysed by ribose 5-phosphate isomerase B: rpiB (NCTC13205_00804).

## Coenzyme A biosynthesis, pantothenate => CoA (module M00120, complete in this genome)
Step 1: Pantothenate <=> D-4'-Phosphopantothenate. ATP + Pantothenate <=> ADP + D-4'-Phosphopantothenate (R03018, EC 2.7.1.33). Catalysed by type III pantothenate kinase: coaX (NCTC13205_00427).
Step 2: D-4'-Phosphopantothenate <=> (R)-4'-Phosphopantothenoyl-L-cysteine. CTP + D-4'-Phosphopantothenate + L-Cysteine <=> CMP + Diphosphate + (R)-4'-Phosphopantothenoyl-L-cysteine (R04231, EC 6.3.2.5). Catalysed by phosphopantothenoylcysteine decarboxylase / phosphopantothenate---cysteine ligase: coaBC (NCTC13205_00344).
Step 3: (R)-4'-Phosphopantothenoyl-L-cysteine <=> Pantetheine 4'-phosphate. (R)-4'-Phosphopantothenoyl-L-cysteine <=> Pantetheine 4'-phosphate + CO2 (R03269, EC 4.1.1.36). Catalysed by phosphopantothenoylcysteine decarboxylase / phosphopantothenate---cysteine ligase: coaBC.
Step 4: Pantetheine 4'-phosphate <=> Dephospho-CoA. ATP + Pantetheine 4'-phosphate <=> Diphosphate + Dephospho-CoA (R03035, EC 2.7.7.3). Catalysed by pantetheine-phosphate adenylyltransferase: kdtB (NCTC13205_00924).
Step 5: Dephospho-CoA <=> CoA. ATP + Dephospho-CoA <=> ADP + CoA (R00130, EC 2.7.1.24). Catalysed by dephospho-CoA kinase: coaE (NCTC13205_00065).

## Biotin biosynthesis, pimeloyl-ACP/CoA => biotin (module M00123, complete in this genome)
Step 1: Pimeloyl-[acyl-carrier protein] <=> 8-Amino-7-oxononanoate. Pimeloyl-[acyl-carrier protein] + L-Alanine <=> 8-Amino-7-oxononanoate + Acyl-carrier protein + CO2 (R10124, EC 2.3.1.47). Catalysed by 8-amino-7-oxononanoate synthase: bioF (NCTC13205_00317).
Step 2: New starting compound: Pimeloyl-CoA <=> 8-Amino-7-oxononanoate. Pimeloyl-CoA + L-Alanine <=> 8-Amino-7-oxononanoate + CoA + CO2 (R03210, EC 2.3.1.47). Catalysed by 8-amino-7-oxononanoate synthase: bioF.
Step 3: 8-Amino-7-oxononanoate <=> 7,8-Diaminononanoate. S-Adenosyl-L-methionine + 8-Amino-7-oxononanoate <=> S-Adenosyl-4-methylthio-2-oxobutanoate + 7,8-Diaminononanoate (R03231, EC 2.6.1.62). Catalysed by adenosylmethionine---8-amino-7-oxononanoate aminotransferase: bioA (NCTC13205_00648).
Step 4: 7,8-Diaminononanoate <=> Dethiobiotin. ATP + 7,8-Diaminononanoate + CO2 <=> ADP + Orthophosphate + Dethiobiotin (R03182, EC 6.3.3.3). Catalysed by dethiobiotin synthetase: bioD (NCTC13205_00011).
Step 5: Dethiobiotin <=> Biotin. Dethiobiotin + Sulfur donor + 2 S-Adenosyl-L-methionine + 2 e- + 2 H+ <=> Biotin + 2 L-Methionine + 2 5'-Deoxyadenosine (R01078, EC 2.8.1.6). Catalysed by biotin synthase: bioB (NCTC13205_00115).

## Molybdenum cofactor biosynthesis, GTP => molybdenum cofactor (module M00880, complete in this genome)
Step 1: GTP <=> (8S)-3',8-Cyclo-7,8-dihydroguanosine 5'-triphosphate. GTP + S-Adenosyl-L-methionine + Reduced acceptor <=> (8S)-3',8-Cyclo-7,8-dihydroguanosine 5'-triphosphate + 5'-Deoxyadenosine + L-Methionine + Acceptor (R09394, EC 4.1.99.22). Catalysed by GTP 3',8-cyclase: moaA (NCTC13205_00984).
Step 2: (8S)-3',8-Cyclo-7,8-dihydroguanosine 5'-triphosphate <=> Precursor Z. (8S)-3',8-Cyclo-7,8-dihydroguanosine 5'-triphosphate + H2O <=> Precursor Z + Diphosphate (R11372, EC 4.6.1.17). Catalysed by cyclic pyranopterin monophosphate synthase: moaC (NCTC13205_00328).
Step 3: Precursor Z <=> Molybdopterin. Precursor Z + 2 Thiocarboxy-[sulfur-carrier protein] <=> Molybdopterin + 2 Sulfur-carrier protein (R09395, EC 2.8.1.12). Catalysed by molybdopterin synthase catalytic subunit: moaE (NCTC13205_00325).
Step 4: Molybdopterin <=> Adenylated molybdopterin. ATP + Molybdopterin <=> Diphosphate + Adenylated molybdopterin (R09726, EC 2.7.7.75). Catalysed by molybdopterin adenylyltransferase: mog (NCTC13205_00327).
